A KEGG organism pathway
Organism: Paenibacillus sp. FSL H7-0737 (Prokaryotes > Bacteria > Bacilli > Paenibacillus)
Derived from the reference map by orthology, which does not show that the pathway is active here.

## Reaction sequence 1
(1) Acetyl-[acyl-carrier protein] + Malonyl-[acyl-carrier protein] => Acetoacetyl-[acp]. Acetyl-[acyl-carrier protein] + Malonyl-[acyl-carrier protein] <=> Acetoacetyl-[acp] + CO2 + Acyl-carrier protein (R04355, EC 2.3.1.179). Catalysed by 3-oxoacyl-[acyl-carrier-protein] synthase II: H70737_12450, H70737_12965.
(2) Acetoacetyl-[acp] => (3R)-3-Hydroxybutanoyl-[acyl-carrier protein]. (3R)-3-Hydroxybutanoyl-[acyl-carrier protein] + NADP+ <=> Acetoacetyl-[acp] + NADPH + H+ (R04533, EC 1.1.1.100). Catalysed by 3-oxoacyl-[acyl-carrier protein] reductase: H70737_09660, H70737_10540, H70737_11335, H70737_12955, H70737_14595, H70737_17830, H70737_18490, H70737_20005.
(3) (3R)-3-Hydroxybutanoyl-[acyl-carrier protein] => But-2-enoyl-[acyl-carrier protein]. (3R)-3-Hydroxybutanoyl-[acyl-carrier protein] <=> But-2-enoyl-[acyl-carrier protein] + H2O (R04428, EC 4.2.1.59). Catalysed by 3-hydroxyacyl-[acyl-carrier-protein] dehydratase: H70737_17970, H70737_28390.
(4) But-2-enoyl-[acyl-carrier protein] => Butyryl-[acp]. Butyryl-[acp] + NAD+ <=> But-2-enoyl-[acyl-carrier protein] + NADH + H+ (R04429, EC 1.3.1.9). Catalysed by enoyl-[acyl-carrier protein] reductase / trans-2-enoyl-CoA reductase (NAD+): H70737_12430, H70737_24020.
(5) Butyryl-[acp] + Malonyl-[acyl-carrier protein] => 3-Oxohexanoyl-[acp]. Butyryl-[acp] + Malonyl-[acyl-carrier protein] <=> 3-Oxohexanoyl-[acp] + CO2 + Acyl-carrier protein (R04952, EC 2.3.1.179). Catalysed by 3-oxoacyl-[acyl-carrier-protein] synthase II: H70737_12450, H70737_12965.
(6) 3-Oxohexanoyl-[acp] => (3R)-3-Hydroxyhexanoyl-[acyl-carrier protein]. (3R)-3-Hydroxyhexanoyl-[acyl-carrier protein] + NADP+ <=> 3-Oxohexanoyl-[acp] + NADPH + H+ (R04953, EC 1.1.1.100). Catalysed by 3-oxoacyl-[acyl-carrier protein] reductase: H70737_09660, H70737_10540, H70737_11335, H70737_12955, H70737_14595, H70737_17830, H70737_18490, H70737_20005.
(7) (3R)-3-Hydroxyhexanoyl-[acyl-carrier protein] => trans-Hex-2-enoyl-[acp]. (3R)-3-Hydroxyhexanoyl-[acyl-carrier protein] <=> trans-Hex-2-enoyl-[acp] + H2O (R04954, EC 4.2.1.59). Catalysed by 3-hydroxyacyl-[acyl-carrier-protein] dehydratase: H70737_17970, H70737_28390.
(8) trans-Hex-2-enoyl-[acp] => Hexanoyl-[acp]. Hexanoyl-[acp] + NAD+ <=> trans-Hex-2-enoyl-[acp] + NADH + H+ (R04955, EC 1.3.1.9). Catalysed by enoyl-[acyl-carrier protein] reductase / trans-2-enoyl-CoA reductase (NAD+): H70737_12430, H70737_24020.
(9) Hexanoyl-[acp] + Malonyl-[acyl-carrier protein] => 3-Oxooctanoyl-[acp]. Hexanoyl-[acp] + Malonyl-[acyl-carrier protein] <=> 3-Oxooctanoyl-[acp] + CO2 + Acyl-carrier protein (R04957, EC 2.3.1.179). Catalysed by 3-oxoacyl-[acyl-carrier-protein] synthase II: H70737_12450, H70737_12965.
(10) 3-Oxooctanoyl-[acp] => (3R)-3-Hydroxyoctanoyl-[acyl-carrier protein]. (3R)-3-Hydroxyoctanoyl-[acyl-carrier protein] + NADP+ <=> 3-Oxooctanoyl-[acp] + NADPH + H+ (R04536, EC 1.1.1.100). Catalysed by 3-oxoacyl-[acyl-carrier protein] reductase: H70737_09660, H70737_10540, H70737_11335, H70737_12955, H70737_14595, H70737_17830, H70737_18490, H70737_20005.
(11) (3R)-3-Hydroxyoctanoyl-[acyl-carrier protein] => trans-Oct-2-enoyl-[acp]. (3R)-3-Hydroxyoctanoyl-[acyl-carrier protein] <=> trans-Oct-2-enoyl-[acp] + H2O (R04537, EC 4.2.1.59). Catalysed by 3-hydroxyacyl-[acyl-carrier-protein] dehydratase: H70737_17970, H70737_28390.
(12) trans-Oct-2-enoyl-[acp] => Octanoyl-[acp]. Octanoyl-[acp] + NAD+ <=> trans-Oct-2-enoyl-[acp] + NADH + H+ (R04958, EC 1.3.1.9). Catalysed by enoyl-[acyl-carrier protein] reductase / trans-2-enoyl-CoA reductase (NAD+): H70737_12430, H70737_24020.
(13) Octanoyl-[acp] + Malonyl-[acyl-carrier protein] => 3-Oxodecanoyl-[acp]. Octanoyl-[acp] + Malonyl-[acyl-carrier protein] <=> 3-Oxodecanoyl-[acp] + CO2 + Acyl-carrier protein (R04960, EC 2.3.1.179). Catalysed by 3-oxoacyl-[acyl-carrier-protein] synthase II: H70737_12450, H70737_12965.
(14) 3-Oxodecanoyl-[acp] => (3R)-3-Hydroxydecanoyl-[acyl-carrier protein]. (3R)-3-Hydroxydecanoyl-[acyl-carrier protein] + NADP+ <=> 3-Oxodecanoyl-[acp] + NADPH (R04534, EC 1.1.1.100). Catalysed by 3-oxoacyl-[acyl-carrier protein] reductase: H70737_09660, H70737_10540, H70737_11335, H70737_12955, H70737_14595, H70737_17830, H70737_18490, H70737_20005.
(15) (3R)-3-Hydroxydecanoyl-[acyl-carrier protein] => trans-Dec-2-enoyl-[acp]. (3R)-3-Hydroxydecanoyl-[acyl-carrier protein] <=> trans-Dec-2-enoyl-[acp] + H2O (R04535, EC 4.2.1.59). Catalysed by 3-hydroxyacyl-[acyl-carrier-protein] dehydratase: H70737_17970, H70737_28390.
(16) trans-Dec-2-enoyl-[acp] => Decanoyl-[acp]. Decanoyl-[acp] + NAD+ <=> trans-Dec-2-enoyl-[acp] + NADH + H+ (R04961, EC 1.3.1.9). Catalysed by enoyl-[acyl-carrier protein] reductase / trans-2-enoyl-CoA reductase (NAD+): H70737_12430, H70737_24020.
(17) Decanoyl-[acp] + Malonyl-[acyl-carrier protein] => 3-Oxododecanoyl-[acp]. Decanoyl-[acp] + Malonyl-[acyl-carrier protein] <=> 3-Oxododecanoyl-[acp] + CO2 + Acyl-carrier protein (R04963, EC 2.3.1.179). Catalysed by 3-oxoacyl-[acyl-carrier-protein] synthase II: H70737_12450, H70737_12965.
(18) 3-Oxododecanoyl-[acp] => (3R)-3-Hydroxydodecanoyl-[acyl-carrier protein]. (3R)-3-Hydroxydodecanoyl-[acyl-carrier protein] + NADP+ <=> 3-Oxododecanoyl-[acp] + NADPH + H+ (R04964, EC 1.1.1.100). Catalysed by 3-oxoacyl-[acyl-carrier protein] reductase: H70737_09660, H70737_10540, H70737_11335, H70737_12955, H70737_14595, H70737_17830, H70737_18490, H70737_20005.
(19) (3R)-3-Hydroxydodecanoyl-[acyl-carrier protein] => trans-Dodec-2-enoyl-[acp]. (3R)-3-Hydroxydodecanoyl-[acyl-carrier protein] <=> trans-Dodec-2-enoyl-[acp] + H2O (R04965, EC 4.2.1.59). Catalysed by 3-hydroxyacyl-[acyl-carrier-protein] dehydratase: H70737_17970, H70737_28390.
(20) trans-Dodec-2-enoyl-[acp] => Dodecanoyl-[acyl-carrier protein]. Dodecanoyl-[acyl-carrier protein] + NAD+ <=> trans-Dodec-2-enoyl-[acp] + NADH + H+ (R04724, EC 1.3.1.9). Catalysed by enoyl-[acyl-carrier protein] reductase / trans-2-enoyl-CoA reductase (NAD+): H70737_12430, H70737_24020.
(21) Dodecanoyl-[acyl-carrier protein] + Malonyl-[acyl-carrier protein] => 3-Oxotetradecanoyl-[acp]. Dodecanoyl-[acyl-carrier protein] + Malonyl-[acyl-carrier protein] <=> 3-Oxotetradecanoyl-[acp] + CO2 + Acyl-carrier protein (R04726, EC 2.3.1.179). Catalysed by 3-oxoacyl-[acyl-carrier-protein] synthase II: H70737_12450, H70737_12965.
(22) 3-Oxotetradecanoyl-[acp] => (3R)-3-Hydroxytetradecanoyl-[acyl-carrier protein]. (3R)-3-Hydroxytetradecanoyl-[acyl-carrier protein] + NADP+ <=> 3-Oxotetradecanoyl-[acp] + NADPH + H+ (R04566, EC 1.1.1.100). Catalysed by 3-oxoacyl-[acyl-carrier protein] reductase: H70737_09660, H70737_10540, H70737_11335, H70737_12955, H70737_14595, H70737_17830, H70737_18490, H70737_20005.
(23) (3R)-3-Hydroxytetradecanoyl-[acyl-carrier protein] => trans-Tetradec-2-enoyl-[acp]. (3R)-3-Hydroxytetradecanoyl-[acyl-carrier protein] <=> trans-Tetradec-2-enoyl-[acp] + H2O (R04568, EC 4.2.1.59). Catalysed by 3-hydroxyacyl-[acyl-carrier-protein] dehydratase: H70737_17970, H70737_28390.
(24) trans-Tetradec-2-enoyl-[acp] => Tetradecanoyl-[acp]. Tetradecanoyl-[acp] + NAD+ <=> trans-Tetradec-2-enoyl-[acp] + NADH + H+ (R04966, EC 1.3.1.9). Catalysed by enoyl-[acyl-carrier protein] reductase / trans-2-enoyl-CoA reductase (NAD+): H70737_12430, H70737_24020.
(25) Tetradecanoyl-[acp] + Malonyl-[acyl-carrier protein] => 3-Oxohexadecanoyl-[acp]. Tetradecanoyl-[acp] + Malonyl-[acyl-carrier protein] <=> 3-Oxohexadecanoyl-[acp] + CO2 + Acyl-carrier protein (R04968, EC 2.3.1.179). Catalysed by 3-oxoacyl-[acyl-carrier-protein] synthase II: H70737_12450, H70737_12965.
(26) 3-Oxohexadecanoyl-[acp] => (3R)-3-Hydroxypalmitoyl-[acyl-carrier protein]. (3R)-3-Hydroxypalmitoyl-[acyl-carrier protein] + NADP+ <=> 3-Oxohexadecanoyl-[acp] + NADPH + H+ (R04543, EC 1.1.1.100). Catalysed by 3-oxoacyl-[acyl-carrier protein] reductase: H70737_09660, H70737_10540, H70737_11335, H70737_12955, H70737_14595, H70737_17830, H70737_18490, H70737_20005.
(27) (3R)-3-Hydroxypalmitoyl-[acyl-carrier protein] => trans-Hexadec-2-enoyl-[acp]. (3R)-3-Hydroxypalmitoyl-[acyl-carrier protein] <=> trans-Hexadec-2-enoyl-[acp] + H2O (R04544, EC 4.2.1.59). Catalysed by 3-hydroxyacyl-[acyl-carrier-protein] dehydratase: H70737_17970, H70737_28390.
(28) trans-Hexadec-2-enoyl-[acp] => Hexadecanoyl-[acp]. Hexadecanoyl-[acp] + NAD+ <=> trans-Hexadec-2-enoyl-[acp] + NADH + H+ (R04969, EC 1.3.1.9). Catalysed by enoyl-[acyl-carrier protein] reductase / trans-2-enoyl-CoA reductase (NAD+): H70737_12430, H70737_24020.

## Reaction sequence 2 (genes listed for only part of it)
(1) Acetyl-CoA => Malonyl-CoA. ATP + Acetyl-CoA + HCO3- <=> ADP + Orthophosphate + Malonyl-CoA (R00742, EC 6.4.1.2). Catalysed by acetyl-CoA carboxylase, biotin carboxylase subunit: H70737_21930; acetyl-CoA carboxylase carboxyl transferase subunit alpha: H70737_09160; acetyl-CoA carboxylase carboxyl transferase subunit beta: H70737_09155; acetyl-CoA carboxylase biotin carboxyl carrier protein: H70737_21935.
(2) Malonyl-CoA => Malonyl-[acyl-carrier protein]. Malonyl-CoA + Acyl-carrier protein <=> CoA + Malonyl-[acyl-carrier protein] (R01626, EC 2.3.1.39). Catalysed by [acyl-carrier-protein] S-malonyltransferase: H70737_12950, H70737_26850.
(3) From the substrate of step 1: Acetyl-CoA => Acetyl-[acyl-carrier protein]. Reaction R01624. No gene is listed for this step.
(4) Acetyl-[acyl-carrier protein] + Malonyl-[acyl-carrier protein] => Acetoacetyl-[acp]. Reaction R04355 (H70737_12450, H70737_12965), as in step 1 of reaction sequence 1.
  Alternative to steps 3-4: Acetyl-CoA + Malonyl-[acyl-carrier protein] => Acetoacetyl-[acp]. Acetyl-CoA + Malonyl-[acyl-carrier protein] <=> Acetoacetyl-[acp] + CoA + CO2 (R10707, EC 2.3.1.180). Catalysed by 3-oxoacyl-[acyl-carrier-protein] synthase III: H70737_12945, H70737_21325, H70737_25785, H70737_26595.

## Further reactions
  3-Oxohexanoyl-CoA <=> Butanoyl-CoA + Acetyl-CoA. Acetyl-CoA + Butanoyl-CoA <=> CoA + 3-Oxohexanoyl-CoA (R01177, EC 2.3.1.9). Catalysed by acetyl-CoA C-acetyltransferase: H70737_06305.
  Acetoacetyl-CoA <=> Acetyl-CoA. 2 Acetyl-CoA <=> CoA + Acetoacetyl-CoA (R00238, EC 2.3.1.9). Catalysed by acetyl-CoA C-acetyltransferase: H70737_06305.
  Hexadecanoyl-[acp] => 3-Oxostearoyl-[acp]. Hexadecanoyl-[acp] + Malonyl-[acyl-carrier protein] <=> 3-Oxostearoyl-[acp] + Acyl-carrier protein + CO2 (R07762, EC 2.3.1.179). Catalysed by 3-oxoacyl-[acyl-carrier-protein] synthase II: H70737_12450, H70737_12965.
  3-Oxostearoyl-[acp] => (3R)-3-Hydroxyoctadecanoyl-[acyl-carrier protein]. 3-Oxostearoyl-[acp] + NADPH + H+ <=> (3R)-3-Hydroxyoctadecanoyl-[acyl-carrier protein] + NADP+ (R07763, EC 1.1.1.100). Catalysed by 3-oxoacyl-[acyl-carrier protein] reductase: H70737_09660, H70737_10540, H70737_11335, H70737_12955, H70737_14595, H70737_17830, H70737_18490, H70737_20005.
  (3R)-3-Hydroxyoctadecanoyl-[acyl-carrier protein] => (2E)-Octadecenoyl-[acp]. (3R)-3-Hydroxyoctadecanoyl-[acyl-carrier protein] <=> (2E)-Octadecenoyl-[acp] + H2O (R07764, EC 2.3.1.-, 4.2.1.-). Catalysed by 3-hydroxyacyl-[acyl-carrier-protein] dehydratase: H70737_17970, H70737_28390.

The pathway described above: Fatty acid metabolism - Paenibacillus sp. FSL H7-0737
KEGG pathway paej01212
Class: Pathway map

## Modules complete in this genome
  Fatty acid biosynthesis, initiation (M00082)
  Fatty acid biosynthesis, elongation (M00083)

## Related pathways
  Citrate cycle (TCA cycle)
